Transport, extracellular in Homo sapiens (part 6 of 9)
Subsystem of iPSC_DA (opencobra/cobratoolbox), a genome-scale metabolic model of Homo sapiens. It holds 1398 reactions and 259 genes.

reaction | equation | compartment | EC | gene rule | PMID
HMR_9615: HMR 9615 | Sodium [extracellular space] + Norepinephrine [extracellular space] => Sodium [cytosol] + Norepinephrine [cytosol] | several | - | SLC6A2 or SLC6A3 | -
HISTAtu: Histamine Uniport | Histamine [extracellular space] <=> Histamine [cytosol] | several | - | (SLC22A3) or (SLC22A2) or (SLC22A2) or (SLC22A5) | -
HISTAVESSEC: Histamine Secretion via Secretory Vesicle (ATP Driven) | H2O [cytosol] + ATP [cytosol] + Histamine [cytosol] => H+ [cytosol] + ADP [cytosol] + Orthophosphate [cytosol] + Histamine [extracellular space] | several | - | (SLC18A1) or (SLC18A2) | -
SAMHISTAe: S-Adenosyl-L-Methionine:Histamine N-Tele-Methyltransferase, Extracellular | Histamine + S-Adenosyl-L-Methionine => H+ + S-Adenosyl-L-Homocysteine + N(Tele)-Methylhistaminium | extracellular space | - | HNMT | -
AHCYSte: Transport of S-Adenosyl-L-Homocysteine | S-Adenosyl-L-Homocysteine [extracellular space] <=> S-Adenosyl-L-Homocysteine [cytosol] | several | - | - | -
MHISTAte: Facilitated Diffusion Through Uniport Oct1 into Extracellular Space | N(Tele)-Methylhistaminium [cytosol] <=> N(Tele)-Methylhistaminium [extracellular space] | several | - | SLC22A3 | -
HMR_8670 | 2 Chloride [extracellular space] + Formate [cytosol] => 2 Chloride [cytosol] + Formate [extracellular space] | several | - | SLC26A6 | -
r2081: Major Facilitator (Mfs) Tcdb:2.A.1.13.1 | Acetoacetate [cytosol] + Formate [extracellular space] <=> Formate [cytosol] + Acetoacetate [extracellular space] | several | - | SLC16A1 | -
r2079: Major Facilitator (Mfs) Tcdb:2.A.1.13.1 | Acetoacetate [cytosol] + Pyruvate [extracellular space] <=> Pyruvate [cytosol] + Acetoacetate [extracellular space] | several | - | SLC16A1 | -
r2080: Major Facilitator (Mfs) Tcdb:2.A.1.13.1 | Acetoacetate [cytosol] + Acetate [extracellular space] <=> Acetate [cytosol] + Acetoacetate [extracellular space] | several | - | SLC16A1 | -
r2087: Major Facilitator (Mfs) Tcdb:2.A.1.13.1 | 2-Hydroxybutyrate [cytosol] + Acetate [extracellular space] <=> 2-Hydroxybutyrate [extracellular space] + Acetate [cytosol] | several | - | SLC16A1 | -
2HBt2: 2-Hydroxybutyrate Symport with Proton | H+ [extracellular space] + 2-Hydroxybutyrate [extracellular space] <=> H+ [cytosol] + 2-Hydroxybutyrate [cytosol] | several | - | (SLC16A3) or (SLC16A7) or (SLC16A1) | -
r2085: Major Facilitator (Mfs) Tcdb:2.A.1.13.1 | 2-Hydroxybutyrate [extracellular space] + Acetoacetate [cytosol] <=> 2-Hydroxybutyrate [cytosol] + Acetoacetate [extracellular space] | several | - | SLC16A1 | -
r2086: Major Facilitator (Mfs) Tcdb:2.A.1.13.1 | 2-Hydroxybutyrate [cytosol] + Pyruvate [extracellular space] <=> Pyruvate [cytosol] + 2-Hydroxybutyrate [extracellular space] | several | - | SLC16A1 | -
r2088: Major Facilitator (Mfs) Tcdb:2.A.1.13.1 | 2-Hydroxybutyrate [cytosol] + Formate [extracellular space] <=> 2-Hydroxybutyrate [extracellular space] + Formate [cytosol] | several | - | SLC16A1 | -
r2089: Major Facilitator (Mfs) Tcdb:2.A.1.13.1 | 2-Hydroxybutyrate [cytosol] + Propionate [extracellular space] <=> 2-Hydroxybutyrate [extracellular space] + Propionate [cytosol] | several | - | SLC16A1 | -
r2090: Major Facilitator (Mfs) Tcdb:2.A.1.13.1 | 2-Hydroxybutyrate [cytosol] + (S)-Lactate [extracellular space] <=> 2-Hydroxybutyrate [extracellular space] + (S)-Lactate [cytosol] | several | - | SLC16A1 | -
r2091: Major Facilitator (Mfs) Tcdb:2.A.1.13.1 | 2-Hydroxybutyrate [cytosol] + Butyrate [extracellular space] <=> 2-Hydroxybutyrate [extracellular space] + Butyrate [cytosol] | several | - | SLC16A1 | -
r2092: Major Facilitator (Mfs) Tcdb:2.A.1.13.1 | 2-Hydroxybutyrate [cytosol] + All-Trans-Retinoate [extracellular space] <=> 2-Hydroxybutyrate [extracellular space] + All-Trans-Retinoate [cytosol] | several | - | SLC16A1 | -
r2109: Major Facilitator (Mfs) Tcdb:2.A.1.13.1 | 2-Hydroxybutyrate [cytosol] + 2-Oxoglutarate [extracellular space] <=> 2-Oxoglutarate [cytosol] + 2-Hydroxybutyrate [extracellular space] | several | - | SLC16A1 | -
r2133: Major Facilitator (Mfs) Tcdb:2.A.1.13.1 | 2-Hydroxybutyrate [cytosol] + (R)-3-Hydroxybutyrate [extracellular space] <=> 2-Hydroxybutyrate [extracellular space] + (R)-3-Hydroxybutyrate [cytosol] | several | - | SLC16A1 | -
r2100: Major Facilitator (Mfs) Tcdb:2.A.1.13.1 | (R)-3-Hydroxybutyrate [cytosol] + Pyruvate [extracellular space] <=> Pyruvate [cytosol] + (R)-3-Hydroxybutyrate [extracellular space] | several | - | SLC16A1 | -
r2108: Major Facilitator (Mfs) Tcdb:2.A.1.13.1 | 2-Oxoglutarate [extracellular space] + (R)-3-Hydroxybutyrate [cytosol] <=> 2-Oxoglutarate [cytosol] + (R)-3-Hydroxybutyrate [extracellular space] | several | - | SLC16A1 | -
r2093: Major Facilitator (Mfs) Tcdb:2.A.1.13.1 | 2-Oxoglutarate [cytosol] + Pyruvate [extracellular space] <=> Pyruvate [cytosol] + 2-Oxoglutarate [extracellular space] | several | - | SLC16A1 | -
r0879: Tcdb:2.A.29.2.4 Tcdb:2.A.29.16.1 | Sodium [extracellular space] + 2-Oxoglutarate [extracellular space] => 2-Oxoglutarate [cytosol] + Sodium [cytosol] | several | - | SLC25A19 or SLC25A21 | -
r2101: Major Facilitator (Mfs) Tcdb:2.A.1.13.1 | Acetate [cytosol] + 2-Oxoglutarate [extracellular space] <=> 2-Oxoglutarate [cytosol] + Acetate [extracellular space] | several | - | SLC16A1 | -
r2094: Major Facilitator (Mfs) Tcdb:2.A.1.13.1 | Acetate [cytosol] + Pyruvate [extracellular space] <=> Pyruvate [cytosol] + Acetate [extracellular space] | several | - | SLC16A1 | -
r2110: Major Facilitator (Mfs) Tcdb:2.A.1.13.1 | Acetate [extracellular space] + Formate [cytosol] <=> Acetate [cytosol] + Formate [extracellular space] | several | - | SLC16A1 | -
r2111: Major Facilitator (Mfs) Tcdb:2.A.1.13.1 | Acetate [extracellular space] + Propionate [cytosol] <=> Acetate [cytosol] + Propionate [extracellular space] | several | - | SLC16A1 | -
r2112: Major Facilitator (Mfs) Tcdb:2.A.1.13.1 | Acetate [extracellular space] + (S)-Lactate [cytosol] <=> Acetate [cytosol] + (S)-Lactate [extracellular space] | several | - | SLC16A1 | -
r2113: Major Facilitator (Mfs) Tcdb:2.A.1.13.1 | Acetate [extracellular space] + Butyrate [cytosol] <=> Acetate [cytosol] + Butyrate [extracellular space] | several | - | SLC16A1 | -
r2114: Major Facilitator (Mfs) Tcdb:2.A.1.13.1 | Acetate [extracellular space] + All-Trans-Retinoate [cytosol] <=> Acetate [cytosol] + All-Trans-Retinoate [extracellular space] | several | - | SLC16A1 | -
r2115: Major Facilitator (Mfs) Tcdb:2.A.1.13.1 | Acetate [extracellular space] + (R)-3-Hydroxybutyrate [cytosol] <=> Acetate [cytosol] + (R)-3-Hydroxybutyrate [extracellular space] | several | - | SLC16A1 | -
r2120: Major Facilitator (Mfs) Tcdb:2.A.1.13.1 | (R)-3-Hydroxybutyrate [cytosol] + Formate [extracellular space] <=> (R)-3-Hydroxybutyrate [extracellular space] + Formate [cytosol] | several | - | SLC16A1 | -
r2124: Major Facilitator (Mfs) Tcdb:2.A.1.13.1 | (R)-3-Hydroxybutyrate [cytosol] + Propionate [extracellular space] <=> Propionate [cytosol] + (R)-3-Hydroxybutyrate [extracellular space] | several | - | SLC16A1 | -
r2126: Major Facilitator (Mfs) Tcdb:2.A.1.13.1 | (R)-3-Hydroxybutyrate [cytosol] + Acetoacetate [extracellular space] <=> Acetoacetate [cytosol] + (R)-3-Hydroxybutyrate [extracellular space] | several | - | SLC16A1 | -
r2082: Major Facilitator (Mfs) Tcdb:2.A.1.13.1 | Acetoacetate [cytosol] + Propionate [extracellular space] <=> Propionate [cytosol] + Acetoacetate [extracellular space] | several | - | SLC16A1 | -
r2083: Major Facilitator (Mfs) Tcdb:2.A.1.13.1 | Acetoacetate [cytosol] + (S)-Lactate [extracellular space] <=> (S)-Lactate [cytosol] + Acetoacetate [extracellular space] | several | - | SLC16A1 | -
r2084: Major Facilitator (Mfs) Tcdb:2.A.1.13.1 | Acetoacetate [cytosol] + All-Trans-Retinoate [extracellular space] <=> All-Trans-Retinoate [cytosol] + Acetoacetate [extracellular space] | several | - | SLC16A1 | -
r2104: Major Facilitator (Mfs) Tcdb:2.A.1.13.1 | Acetoacetate [cytosol] + 2-Oxoglutarate [extracellular space] <=> 2-Oxoglutarate [cytosol] + Acetoacetate [extracellular space] | several | - | SLC16A1 | -
r2125: Major Facilitator (Mfs) Tcdb:2.A.1.13.1 | Butyrate [cytosol] + Acetoacetate [extracellular space] <=> Acetoacetate [cytosol] + Butyrate [extracellular space] | several | - | SLC16A1 | -
ACACt2: Acetoacetate Transport via Proton Symport | H+ [extracellular space] + Acetoacetate [extracellular space] <=> H+ [cytosol] + Acetoacetate [cytosol] | several | - | (SLC16A1) or (SLC16A7) | -
r2098: Major Facilitator (Mfs) Tcdb:2.A.1.13.1 | Butyrate [cytosol] + Pyruvate [extracellular space] <=> Pyruvate [cytosol] + Butyrate [extracellular space] | several | - | SLC16A1 | -
r2106: Major Facilitator (Mfs) Tcdb:2.A.1.13.1 | 2-Oxoglutarate [extracellular space] + Butyrate [cytosol] <=> 2-Oxoglutarate [cytosol] + Butyrate [extracellular space] | several | - | SLC16A1 | -
r2102: Major Facilitator (Mfs) Tcdb:2.A.1.13.1 | 2-Oxoglutarate [extracellular space] + Formate [cytosol] <=> 2-Oxoglutarate [cytosol] + Formate [extracellular space] | several | - | SLC16A1 | -
r2103: Major Facilitator (Mfs) Tcdb:2.A.1.13.1 | Propionate [cytosol] + 2-Oxoglutarate [extracellular space] <=> 2-Oxoglutarate [cytosol] + Propionate [extracellular space] | several | - | SLC16A1 | -
r2105: Major Facilitator (Mfs) Tcdb:2.A.1.13.1 | 2-Oxoglutarate [extracellular space] + (S)-Lactate [cytosol] <=> 2-Oxoglutarate [cytosol] + (S)-Lactate [extracellular space] | several | - | SLC16A1 | -
r2107: Major Facilitator (Mfs) Tcdb:2.A.1.13.1 | 2-Oxoglutarate [extracellular space] + All-Trans-Retinoate [cytosol] <=> 2-Oxoglutarate [cytosol] + All-Trans-Retinoate [extracellular space] | several | - | SLC16A1 | -
r2099: Major Facilitator (Mfs) Tcdb:2.A.1.13.1 | All-Trans-Retinoate [cytosol] + Pyruvate [extracellular space] <=> Pyruvate [cytosol] + All-Trans-Retinoate [extracellular space] | several | - | SLC16A1 | -
r2095: Major Facilitator (Mfs) Tcdb:2.A.1.13.1 | Formate [cytosol] + Pyruvate [extracellular space] <=> Pyruvate [cytosol] + Formate [extracellular space] | several | - | SLC16A1 | -
r2116: Major Facilitator (Mfs) Tcdb:2.A.1.13.1 | Propionate [cytosol] + Formate [extracellular space] <=> Formate [cytosol] + Propionate [extracellular space] | several | - | SLC16A1 | -
r2117: Major Facilitator (Mfs) Tcdb:2.A.1.13.1 | Formate [extracellular space] + (S)-Lactate [cytosol] <=> Formate [cytosol] + (S)-Lactate [extracellular space] | several | - | SLC16A1 | -
r2118: Major Facilitator (Mfs) Tcdb:2.A.1.13.1 | Butyrate [cytosol] + Formate [extracellular space] <=> Formate [cytosol] + Butyrate [extracellular space] | several | - | SLC16A1 | -
r2122: Major Facilitator (Mfs) Tcdb:2.A.1.13.1 | Butyrate [cytosol] + Propionate [extracellular space] <=> Propionate [cytosol] + Butyrate [extracellular space] | several | - | SLC16A1 | -
r2127: Major Facilitator (Mfs) Tcdb:2.A.1.13.1 | Butyrate [cytosol] + (S)-Lactate [extracellular space] <=> (S)-Lactate [cytosol] + Butyrate [extracellular space] | several | - | SLC16A1 | -
r2130: Major Facilitator (Mfs) Tcdb:2.A.1.13.1 | All-Trans-Retinoate [cytosol] + Butyrate [extracellular space] <=> Butyrate [cytosol] + All-Trans-Retinoate [extracellular space] | several | - | SLC16A1 | -
r2131: Major Facilitator (Mfs) Tcdb:2.A.1.13.1 | (R)-3-Hydroxybutyrate [cytosol] + Butyrate [extracellular space] <=> (R)-3-Hydroxybutyrate [extracellular space] + Butyrate [cytosol] | several | - | SLC16A1 | -
r2129: Major Facilitator (Mfs) Tcdb:2.A.1.13.1 | (R)-3-Hydroxybutyrate [cytosol] + (S)-Lactate [extracellular space] <=> (R)-3-Hydroxybutyrate [extracellular space] + (S)-Lactate [cytosol] | several | - | SLC16A1 | -
r2132: Major Facilitator (Mfs) Tcdb:2.A.1.13.1 | (R)-3-Hydroxybutyrate [cytosol] + All-Trans-Retinoate [extracellular space] <=> (R)-3-Hydroxybutyrate [extracellular space] + All-Trans-Retinoate [cytosol] | several | - | SLC16A1 | -
r2119: Major Facilitator (Mfs) Tcdb:2.A.1.13.1 | Formate [extracellular space] + All-Trans-Retinoate [cytosol] <=> Formate [cytosol] + All-Trans-Retinoate [extracellular space] | several | - | SLC16A1 | -
r2123: Major Facilitator (Mfs) Tcdb:2.A.1.13.1 | All-Trans-Retinoate [cytosol] + Propionate [extracellular space] <=> Propionate [cytosol] + All-Trans-Retinoate [extracellular space] | several | - | SLC16A1 | -
r2096: Major Facilitator (Mfs) Tcdb:2.A.1.13.1 | Propionate [cytosol] + Pyruvate [extracellular space] <=> Pyruvate [cytosol] + Propionate [extracellular space] | several | - | SLC16A1 | -
r2121: Major Facilitator (Mfs) Tcdb:2.A.1.13.1 | (S)-Lactate [cytosol] + Propionate [extracellular space] <=> Propionate [cytosol] + (S)-Lactate [extracellular space] | several | - | SLC16A1 | -
r2097: Major Facilitator (Mfs) Tcdb:2.A.1.13.1 | (S)-Lactate [cytosol] + Pyruvate [extracellular space] <=> Pyruvate [cytosol] + (S)-Lactate [extracellular space] | several | - | SLC16A1 | -
r2128: Major Facilitator (Mfs) Tcdb:2.A.1.13.1 | All-Trans-Retinoate [cytosol] + (S)-Lactate [extracellular space] <=> All-Trans-Retinoate [extracellular space] + (S)-Lactate [cytosol] | several | - | SLC16A1 | -
C05957t: Transport of Prostaglandin J2, Lactate Antiport | (S)-Lactate [extracellular space] + Prostaglandin J2 [cytosol] <=> (S)-Lactate [cytosol] + Prostaglandin J2 [extracellular space] | several | - | - | -
L_LACt2r: L-Lactate Reversible Transport via Proton Symport | H+ [extracellular space] + (S)-Lactate [extracellular space] <=> H+ [cytosol] + (S)-Lactate [cytosol] | several | - | (SLC16A7) or (SLC16A8) or (SLC16A1) or (SLC16A3) or (BSG) | -
HMR_9622: HMR 9622 | Urate [extracellular space] + (S)-Lactate [cytosol] => Urate [cytosol] + (S)-Lactate [extracellular space] | several | - | SLC22A12 | -
r1536: ATP-Binding Cassette (ABC) Tcdb:3.A.1.208.7 | H2O [cytosol] + ATP [cytosol] + Urate [cytosol] => H+ [cytosol] + ADP [cytosol] + Orthophosphate [cytosol] + Urate [extracellular space] | several | - | ABCC4 | -
PYRt2r: Transport of Pyruvate Reversible via Proton Symport | H+ [extracellular space] + Pyruvate [extracellular space] <=> H+ [cytosol] + Pyruvate [cytosol] | several | - | (SLC16A3) or (SLC16A7) or (SLC16A1) | -
BUTt2r: Butyrate Transport via Proton Symport, Reversible | H+ [extracellular space] + Butyrate [extracellular space] <=> H+ [cytosol] + Butyrate [cytosol] | several | - | SLC16A1 | -
HMR_0155 | Butyrate [extracellular space] <=> Butyrate [cytosol] | several | - | SLC27A6 or FABP3 or SLC27A1 or CD36 or SLC27A3 or FABP2 or FABP1 or FABP7 or FABP5 or SLC27A4 or FABP6 or FABP4 or FABP12 or FABP9 | -
HMR_9620: HMR 9620 | Sodium [extracellular space] + Choline [extracellular space] + Chloride [extracellular space] => Sodium [cytosol] + Choline [cytosol] + Chloride [cytosol] | several | - | SLC5A7 | -
TAURt4_2_r: Taurine Transport (Sodium Symport) (2:1) | 2 Sodium [extracellular space] + Taurine [extracellular space] <=> 2 Sodium [cytosol] + Taurine [cytosol] | several | - | SLC6A6 | -
r1971: Y+Lat2 Utilized Transport | Sodium [extracellular space] + L-Asparagine [extracellular space] + L-Citrulline [cytosol] => Sodium [cytosol] + L-Asparagine [cytosol] + L-Citrulline [extracellular space] | several | - | SLC7A6 | -
r1921: Y+Lat2 Utilized Transport | Sodium [extracellular space] + L-Alanine [extracellular space] + L-Citrulline [cytosol] => Sodium [cytosol] + L-Alanine [cytosol] + L-Citrulline [extracellular space] | several | - | SLC7A6 | -
4HPROLTASCT1: Transport of Hydroxy-Proline | Sodium [extracellular space] + L-Alanine [extracellular space] + Trans-4-Hydroxy-L-Proline [cytosol] => Sodium [cytosol] + L-Alanine [cytosol] + Trans-4-Hydroxy-L-Proline [extracellular space] | several | - | SLC1A4 | -
4HPRO_LTte: Transport of Trans-4-Hydroxy-L-Proline | Trans-4-Hydroxy-L-Proline [extracellular space] <=> Trans-4-Hydroxy-L-Proline [mitochondrion] | several | - | - | -
DCYTt: Deoxycytidine Transport via Diffusion | Deoxycytidine [extracellular space] <=> Deoxycytidine [cytosol] | several | - | SLC29A2 | -
DEBRISOQUINEt: Debrisoquine Uniport | Debrisoquine [extracellular space] <=> Debrisoquine [cytosol] | several | - | (SLC22A2) or (SLC22A2) | -
DGSNt: Deoyguanosine Transport via Diffusion | Deoxyguanosine [extracellular space] <=> Deoxyguanosine [cytosol] | several | - | SLC29A2 | -
DHAAt1r: Dehydroascorbate Transport (Uniport) | Dehydroascorbide [extracellular space] <=> Dehydroascorbide [cytosol] | several | - | (SLC2A3) or (SLC2A1) or (SLC2A4) | -
DINt: Deoxyinosine Transport via Diffusion | Deoxyinosine [extracellular space] <=> Deoxyinosine [cytosol] | several | - | SLC29A2 | -
DOPASFt: Transport of Dopamine 3-0-Sulfate (Diffusion) | Dopamine 3-O-Sulfate [cytosol] => Dopamine 3-O-Sulfate [extracellular space] | several | - | - | -
DURIt: Transport of Deoxyuridine via_Diffusion | Deoxyuridine [extracellular space] <=> Deoxyuridine [cytosol] | several | - | SLC29A2 | -
ESTRADIOLt: Transport of Estradiol | Estradiol [extracellular space] <=> Estradiol [cytosol] | several | - | - | -
ESTRIOLGLCte: Glucuronidated Compound Transport | H2O [cytosol] + ATP [cytosol] + 16-Glucuronide-Estriol [cytosol] => H+ [cytosol] + ADP [cytosol] + Orthophosphate [cytosol] + 16-Glucuronide-Estriol [extracellular space] | several | - | ABCC1 | -
FATP1t: Fatty Acid Electroneutral Transport | Sodium [cytosol] + Hexadecanoate (N-C16:0) [cytosol] <=> Sodium [extracellular space] + Hexadecanoate (N-C16:0) [extracellular space] | several | - | (SLC27A1) or (SLC27A4) or (SLC27A1) or (SLC27A3) | -
PALFATPtc: Transport of Hexadecanoate | ATP [cytosol] + CoA [cytosol] + Hexadecanoate (N-C16:0) [extracellular space] => AMP [cytosol] + Diphosphate [cytosol] + Palmitoyl Coenzyme A (N-C16:0 Coenzyme A) [cytosol] | several | 6.2.1.3 | SLC27A4 | -
HMR_0016: HMR 0016 | 0.0008 Adrenic Acid + 0.0051 Arachidonate + 0.0009 Arachidic Acid + 0.0009 Docosapentaenoic Acid + 0.0012 Cervonic Acid, C22:6 N-3 + 0.0001 (4Z,7Z,10Z,13Z,16Z)-Docosa-4,7,10,13,16-Pentaenoic Acid + 0.0021 Dihomo-Gamma-Linolenate + 0.0004 Omega-3-Arachidonic Acid + 0.0001 (9E)-Octadecenoic Acid + 0.2478 Hexadecanoate (N-C16:0) + 0.0395 Hexadecenoate (N-C16:1) + 0.0001 Cerotic Acid + 0.0001 Margaric Acid + 0.0001 Lignocerate + 0.0001 Linoelaidic Acid (All Trans C18:2) + 0.1573 Linoleate + 0.0073 Alpha-Linolenate + 0.0005 Gamma-Linolenate + 0.0001 Nervonic Acid + 0.0613 Octadecanoate (N-C18:0) + 0.383 Octadecenoate (N-C18:1) + 0.0039 Pentadecanoic Acid + 0.0001 Stearidonic Acid C18:4, N-3 + 0.0001 6Z,9Z,12Z,15Z,18Z,21Z-Tetracosahexaenoic Acid + 0.0001 9Z,12Z,15Z,18Z,21Z-Tetracosapentaenoic Acid + 0.0001 6Z,9Z,12Z,15Z,18Z-Tetracosapentaenoic Acid + 0.0001 9Z,12Z,15Z,18Z-Tetracosatetraenoic Acid + 0.0009 Timnodonic Acid C20:5, N-3 + 0.035 Tetradecanoic Acid + 0.0204 Vaccenic Acid + 0.0002 13-Docosenoate + 0.0002 Docosanoic Acid + 0.0046 11-Cis-Eicosenoate + 0.0023 9E-Tetradecenoic Acid (N-C14:1) + 0.0061 Dodecanoic Acid + 0.0001 10Z-Heptadecenoic Acid + 0.0023 11Z,14Z-Eicosadienoic Acid + 0.0003 11Z,14Z,17Z-Eicosatrienoic Acid + 0.0002 13Z-Eicosenoic Acid + 0.003 13Z-Octadecenoic Acid + 0.0001 13Z,16Z-Docosadienoic Acid + 0.0001 7Z-Octadecenoic Acid + 0.0004 7Z-Tetradecenoic Acid + 0.0001 10Z,13Z,16Z,19Z-Docosatetraenoic Acid + 0.0001 10Z,13Z,16Z-Docosatriynoic Acid + 0.0001 12Z,15Z,18Z,21Z-Tetracosatetraenoic Acid + 0.0001 13Z,16Z,19Z-Docosatrienoic Acid + 0.0045 7Z-Hexadecenoic Acid + 0.0002 8Z,11Z-Eicosadienoic Acid + 0.001 9Z-Eicosenoic Acid + 0.0037 9Z-Heptadecenoic Acid + 0.0001 11Z-Docosenoic Acid + 0.0001 Heneicosanoic Acid + 0.0001 5Z,8Z,11Z-Eicosatrienoic Acid + 0.0001 Nonadecanoic Acid + 0.0001 5Z-Tetradecenoic Acid + 0.0001 Tricosanoic Acid + 0.0001 Tridecanoic Acid + 0.0001 17Z-Hexacosenoic Acid => Nefa-Blood-Pool-Out | extracellular space | - | - | -
FATP2t: Fatty Acid Electroneutral Transport | Sodium [cytosol] + Octadecenoate (N-C18:1) [cytosol] <=> Sodium [extracellular space] + Octadecenoate (N-C18:1) [extracellular space] | several | - | (SLC27A1) or (SLC27A1) | -
OLEICFATPtc: Uptake of Octadecenoate | ATP [cytosol] + CoA [cytosol] + Octadecenoate (N-C18:1) [extracellular space] => AMP [cytosol] + Diphosphate [cytosol] + Octadecenoyl Coenzyme A (N-C18:1 Coenzyme A) [cytosol] | several | - | SLC27A4 | -
FATP3t: Fatty Acid Electroneutral Transport | Sodium [cytosol] + Octadecanoate (N-C18:0) [cytosol] <=> Sodium [extracellular space] + Octadecanoate (N-C18:0) [extracellular space] | several | - | (SLC27A1) or (SLC27A1) | -
FATP4t: Fatty Acid Electroneutral Transport | Sodium [cytosol] + Arachidic Acid [cytosol] <=> Sodium [extracellular space] + Arachidic Acid [extracellular space] | several | - | SLC27A5 | -
FATP6t: Fatty Acid Electroneutral Transport | Sodium [cytosol] + Adrenic Acid [cytosol] <=> Sodium [extracellular space] + Adrenic Acid [extracellular space] | several | - | (SLC27A5) or (SLC27A2) | -
FATP7t: Fatty Acid Electroneutral Transport | Sodium [cytosol] + Cervonic Acid, C22:6 N-3 [cytosol] <=> Sodium [extracellular space] + Cervonic Acid, C22:6 N-3 [extracellular space] | several | - | (SLC27A5) or (SLC27A2) | -
FRUt1r: Transport of D-Fructose via Uniport | D-Fructose [extracellular space] <=> D-Fructose [cytosol] | several | - | (SLC2A8) or (SLC2A2) or (SLC2A7) or (SLC2A5) or (SLC2A11) | -
FRUt4: D-Fructose Transport via Sodium Symport | Sodium [extracellular space] + D-Fructose [extracellular space] <=> Sodium [cytosol] + D-Fructose [cytosol] | several | - | SLC5A10 or SLC5A9 | -
GALt1r: Galactose Transport (Uniport) | D-Galactose [extracellular space] <=> D-Galactose [cytosol] | several | - | (SLC2A8) or (SLC2A1) or (SLC2A3) or (SLC2A2) or (SLC2A10) | -
GALt4: Galactose Transport via Sodium Symport | Sodium [extracellular space] + D-Galactose [extracellular space] <=> Sodium [cytosol] + D-Galactose [cytosol] | several | - | SLC5A2 or SLC5A9 or SLC5A10 | -
GALt2_2: D-Galactose Transport via Proton Symport | 2 H+ [extracellular space] + D-Galactose [extracellular space] <=> 2 H+ [cytosol] + D-Galactose [cytosol] | several | - | SLC5A1 | -
GAMt1r: Glucosamine Transport (Uniport) | D-Glucosamine [extracellular space] <=> D-Glucosamine [cytosol] | several | - | (SLC2A1) or (SLC2A4) or (SLC2A2) | -
GBSIDEte: Globoside Transport | Globoside [cytosol] <=> Globoside [extracellular space] | several | - | - | -
GLCMter: Glucose Transport via Membrane Vesicle | D-Glucose [endoplasmic reticulum] => D-Glucose [extracellular space] | several | - | - | -
GLCt1r: Glucose Transport (Uniport) | D-Glucose [extracellular space] <=> D-Glucose [cytosol] | several | - | (SLC2A11) or (SLC2A4) or (SLC2A9) or (SLC2A12) or (SLC2A1) or (SLC2A6) or (SLC2A8) or (SLC2A2) or (SLC2A7) or (SLC2A9) or (SLC2A14) or (SLC2A3) or (SLC2A10) | -
GLCt2_2: Transport of D-Glucose  via Proton Symport | 2 H+ [extracellular space] + D-Glucose [extracellular space] <=> 2 H+ [cytosol] + D-Glucose [cytosol] | several | - | SLC5A1 | -
GLCGLUT2: Transport of Glucose into the Portal Blood | D-Glucose [cytosol] => D-Glucose [extracellular space] | several | - | SLC2A2 | -
GLCt4: Glucose Transport via Sodium Symport | Sodium [extracellular space] + D-Glucose [extracellular space] <=> Sodium [cytosol] + D-Glucose [cytosol] | several | - | SLC5A11 or SLC5A3 or SLC5A2 or SLC5A10 or SLC5A12 or SLC5A9 | -
GSNt: Guanosine Faciliated Transport in Cytosol | Guanosine [extracellular space] <=> Guanosine [cytosol] | several | - | (SLC29A2) or (SLC29A1) | -
GSNt2r: Guanosine Transport in via Proton Symport Reversible | H+ [extracellular space] + Guanosine [extracellular space] <=> H+ [cytosol] + Guanosine [cytosol] | several | - | SLC28A3 | -
H2O2t: Hydrogen Peroxide Transport via Diffusion | Hydrogen Peroxide [extracellular space] <=> Hydrogen Peroxide [cytosol] | several | - | - | -
HSPGt: Heparan Sulfate Transport, Golgi to Extracellular | Heparan Sulfate Proteoglycan [Golgi apparatus] => Heparan Sulfate Proteoglycan [extracellular space] | several | - | - | -
INSt: Transport of Inosine (Diffusion) | Inosine [extracellular space] <=> Inosine [cytosol] | several | - | (SLC29A2) or (SLC29A1) | -
INSt2: Inosine Transport in via Proton Symport, Reversible | H+ [extracellular space] + Inosine [extracellular space] <=> H+ [cytosol] + Inosine [cytosol] | several | - | SLC28A3 | -
INSTt2r: Transport of Inositol via Proton Symport | H+ [extracellular space] + Myo-Inositol [extracellular space] <=> H+ [cytosol] + Myo-Inositol [cytosol] | several | - | SLC2A13 | -
INSTt4_2: Inositol Transport via Sodium Symport | 2 Sodium [extracellular space] + Myo-Inositol [extracellular space] <=> 2 Sodium [cytosol] + Myo-Inositol [cytosol] | several | - | SLC5A11 | -
KSII_CORE2t: Keratan Sulfate Ii (Core2) Transport, Golgi to Extracellular | Keratan Sulfate Ii (Core 2-Linked) [Golgi apparatus] => Keratan Sulfate Ii (Core 2-Linked) [extracellular space] | several | - | - | -
LCTStg: Lactose Transport from Golgi to Extracellular (Via Vesicle) | Lactose [Golgi apparatus] => Lactose [extracellular space] | several | - | - | -
LEUKTRA4t: Transport of Leukotriene A4 | Leukotriene A4 [extracellular space] <=> Leukotriene A4 [cytosol] | several | - | SLC22A10 | -
LEUKTRB4t: Transport of Leukotriene B4 | Leukotriene B4 [extracellular space] <=> Leukotriene B4 [cytosol] | several | - | SLC22A10 | -
LEUKTRD4t: Transport of Leukotriene D4 | Leukotriene D4 [extracellular space] <=> Leukotriene D4 [cytosol] | several | - | - | -
LIPOti: Transport of Lipoate  via Sodium Symport | H2O [cytosol] + ATP [cytosol] + Sodium [extracellular space] + Lipoate [extracellular space] => H+ [cytosol] + ADP [cytosol] + Orthophosphate [cytosol] + Sodium [cytosol] + Lipoate [cytosol] | several | - | SLC5A6 | -
MALTt1r: Maltose Transport (Uniport) | Maltose [extracellular space] <=> Maltose [cytosol] | several | - | SLC2A3 | -
MANt1r: Mannose Transport (Uniport) | D-Mannose [extracellular space] <=> D-Mannose [cytosol] | several | - | (SLC2A1) or (SLC2A3) or (SLC2A2) | -
MANt4: D-Mannose Transport via Sodium Symport | Sodium [extracellular space] + D-Mannose [extracellular space] <=> Sodium [cytosol] + D-Mannose [cytosol] | several | - | SLC5A10 or SLC5A9 | -
MEOHt2: Methanol Diffusion | Methanol [extracellular space] <=> Methanol [cytosol] | several | - | - | -
N2M2NMASNt: N2M2Nmasn Transport, Golgi to Extracellular | N-Acetyl-Beta-D-Glucosaminyl-1,2-Alpha-D-Mannosyl-1,3-(N-Acetyl-Beta-D-Glucosaminyl-1,2-Alpha-D-Mannosyl-1,6)-(N-Acetyl-Beta-D-Glucosaminyl-1,4)-Beta-D-Mannosyl-1,4-N-Acetyl-Beta-D-Glucosaminyl-R [Golgi apparatus] => N-Acetyl-Beta-D-Glucosaminyl-1,2-Alpha-D-Mannosyl-1,3-(N-Acetyl-Beta-D-Glucosaminyl-1,2-Alpha-D-Mannosyl-1,6)-(N-Acetyl-Beta-D-Glucosaminyl-1,4)-Beta-D-Mannosyl-1,4-N-Acetyl-Beta-D-Glucosaminyl-R [extracellular space] | several | - | - | -
NAt5: Sodium/Ammonium Proton Antiporter | Sodium [cytosol] + Ammonium [extracellular space] <=> Ammonium [cytosol] + Sodium [extracellular space] | several | - | (SLC9A1) or (SLC9A3) or (SLC9A2) | -
O2St: Transport of peroxide Anion via Diffusion, Extracellular | Superoxide [cytosol] <=> Superoxide [extracellular space] | several | - | - | -
PCt: Phosphatidylcholine Transporter | H2O [cytosol] + ATP [cytosol] + Phosphatidylcholine [cytosol] => H+ [cytosol] + ADP [cytosol] + Orthophosphate [cytosol] + Phosphatidylcholine [extracellular space] | several | - | (ABCB4) or (ABCB4) or (ABCB4) or (ABCA1) | -
PEFLIP: Phosphatidylethanolamine Flippase | H2O [cytosol] + ATP [cytosol] + Phosphatidylethanolamine [extracellular space] => H+ [cytosol] + ADP [cytosol] + Orthophosphate [cytosol] + Phosphatidylethanolamine [cytosol] | several | - | (ATP8A1) or (ATP10A) or (ABCB4) | -
PEt: Phosphatidylethanolamine Transport | Phosphatidylethanolamine [extracellular space] <=> Phosphatidylethanolamine [cytosol] | several | - | - | -
PHYTt: Fatty Acid Transport via Diffusion | Phytanate [extracellular space] <=> Phytanate [cytosol] | several | - | - | -
PRGSTRNt: Progesterone Transport | Progesterone [extracellular space] <=> Progesterone [cytosol] | several | - | - | -
RETNGLCt: Retinoyl Glucuronide Efflux | Retinoyl Glucuronide [cytosol] => Retinoyl Glucuronide [extracellular space] | several | - | - | -
RTOTAL3t: Rtotal3 Transport | R Total 3 Position [extracellular space] <=> R Total 3 Position [cytosol] | several | - | - | -
S2L2FN2M2MASNt: Transport of Pa6, Golgi Apparatus | Pa6 [Golgi apparatus] => Pa6 [extracellular space] | several | - | - | -
SPHS1Pte: Sphingosine-1-Phosphate Transport | Sphingosine 1-Phosphate [cytosol] <=> Sphingosine 1-Phosphate [extracellular space] | several | - | - | -
SUCCt4_2: Succinate Transport via Sodium Symport | 2 Sodium [extracellular space] + Succinate [extracellular space] <=> 2 Sodium [cytosol] + Succinate [cytosol] | several | - | SLC13A2 | -
THFt2: Tetrahydrofolate Transport via Anion Antiport | H2O [cytosol] + 5,6,7,8-Tetrahydrofolate [extracellular space] <=> H2O [extracellular space] + 5,6,7,8-Tetrahydrofolate [cytosol] | several | - | (SLC19A1) or (SLC19A1) | -
THMMPt4: Thiamine Monophosphate Transport in via Anion Antiport | H2O [cytosol] + Thiamin Monophosphate [extracellular space] <=> H2O [extracellular space] + Thiamin Monophosphate [cytosol] | several | - | (SLC19A1) or (SLC19A1) | -
THMTPt: Thiamine Triphosphate Transport in via Anion Antiport | 3 H2O [extracellular space] + Thiamine-Triphosphate [cytosol] => 3 H2O [cytosol] + Thiamine-Triphosphate [extracellular space] | several | - | (SLC19A1) or (SLC19A1) | -
THYMt: Thymine Reversible Transport via Faciliated Diffusion | Thymine [extracellular space] <=> Thymine [cytosol] | several | - | SLC29A2 | -
TSTSTERONEGLCte: Glucuronidated Compound Transport | H2O [cytosol] + ATP [cytosol] + Testosterone 3-Glucosiduronic Acid [cytosol] => H+ [cytosol] + ADP [cytosol] + Orthophosphate [cytosol] + Testosterone 3-Glucosiduronic Acid [extracellular space] | several | - | ABCC1 | -
TSTSTERONEt: Testosterone Transport | Testosterone [extracellular space] <=> Testosterone [cytosol] | several | - | - | -
URAt: Uracil Transport via Faciliated Diffusion | Uracil [extracellular space] <=> Uracil [cytosol] | several | - | SLC29A2 | -
UREAt5: Urea, Water Symport | H2O [extracellular space] + Urea [extracellular space] <=> H2O [cytosol] + Urea [cytosol] | several | - | SLC5A1 | -
URIt: Uridine Faciliated Transport in Cytosol | Uridine [extracellular space] <=> Uridine [cytosol] | several | - | (SLC29A2) or (SLC29A1) | -
XOLEST2te: Cholesterol Ester Transporter | Cholesterol Ester [extracellular space] <=> Cholesterol Ester [cytosol] | several | - | - | -
XOLTRI24te: 24 Trihydroxy Cholesterol Transport | (24S)-7Alpha,24-Dihydroxycholesterol [cytosol] <=> (24S)-7Alpha,24-Dihydroxycholesterol [extracellular space] | several | - | - | -
XOLTRI25te: 25 Trihydroxy Cholesterol Transport | 7Alpha,25-Dihydroxycholesterol [cytosol] <=> 7Alpha,25-Dihydroxycholesterol [extracellular space] | several | - | - | -
XYLTt: Xylitol Transport via Passive Diffusion | Xylitol [extracellular space] <=> Xylitol [cytosol] | several | - | - | -
r0839: Postulated Transport Reaction | Orotate [extracellular space] <=> Orotate [cytosol] | several | - | - | -
r0892: Facilitated Diffusion | Uridine-5?-TrIphosphate [cytosol] <=> Uridine-5?-TrIphosphate [extracellular space] | several | - | - | -
r0944: Active Transport | Spermidine [cytosol] <=> Spermidine [extracellular space] | several | - | - | -
r0961: Resistance-Nodulation-Cell Division (Rnd) Tcdb:2.A.65.1.1 | Sodium [extracellular space] + Bilirubin [extracellular space] => Sodium [cytosol] + Bilirubin [cytosol] | several | - | CP | -
r1090: Tcdb:2.A.47.1.9 Tcdb:2.A.29.7.2 | Sodium [extracellular space] + Citrate [extracellular space] => Sodium [cytosol] + Citrate [cytosol] | several | - | SLC25A1 or SLC13A5 | -
r1116: ATP Exporter (ATP-E) Tcdb:9.A.6.1.1 | ATP [cytosol] <=> ATP [extracellular space] | several | - | - | -
r1421: Free Diffusion | Formaldehyde [extracellular space] <=> Formaldehyde [cytosol] | several | - | - | -
r1515: ATP-Binding Cassette (ABC) Tcdb:3.A.1.211.1 | H2O [cytosol] + ATP [cytosol] + Hexadecanoate (N-C16:0) [cytosol] => H+ [cytosol] + ADP [cytosol] + Orthophosphate [cytosol] + Hexadecanoate (N-C16:0) [extracellular space] | several | - | ABCA1 | -
r1516: ATP-Binding Cassette (ABC) Tcdb:3.A.1.211.1 | H2O [cytosol] + ATP [cytosol] + Octadecenoate (N-C18:1) [cytosol] => H+ [cytosol] + ADP [cytosol] + Orthophosphate [cytosol] + Octadecenoate (N-C18:1) [extracellular space] | several | - | ABCA1 | -
r1518: ATP-Binding Cassette (ABC) Tcdb:3.A.1.211.1 | H2O [cytosol] + ATP [cytosol] + Linoleate [cytosol] => H+ [cytosol] + ADP [cytosol] + Orthophosphate [cytosol] + Linoleate [extracellular space] | several | - | ABCA1 | -
LINOFATPtc: Uptake of Linoleic Acid | ATP [cytosol] + CoA [cytosol] + Linoleate [extracellular space] => AMP [cytosol] + Diphosphate [cytosol] + Linoleic Coenzyme A [cytosol] | several | - | SLC27A4 | -
r1523: ATP-Binding Cassette (ABC) Tcdb:3.A.1.211.1 | H2O [cytosol] + ATP [cytosol] + Hexadecenoate (N-C16:1) [cytosol] => H+ [cytosol] + ADP [cytosol] + Orthophosphate [cytosol] + Hexadecenoate (N-C16:1) [extracellular space] | several | - | ABCA1 | -
r2514e: Transport of Hexadecenoate (N-C16:1) via Carnitine Antiport | L-Carnitine [extracellular space] + Hexadecenoate (N-C16:1) [cytosol] <=> L-Carnitine [cytosol] + Hexadecenoate (N-C16:1) [extracellular space] | several | - | - | -
CRNt: L-Carnitine Reversible Transport | L-Carnitine [extracellular space] <=> L-Carnitine [cytosol] | several | - | SLC22A5 | -
CRNtHa: L-Carnitine Outward Transport (H+ Antiport) | H+ [extracellular space] + L-Carnitine [cytosol] => H+ [cytosol] + L-Carnitine [extracellular space] | several | - | SLC22A4 | -
CRNtuNa: L-Carnitine Inward Transport by Na+ Symport | Sodium [extracellular space] + L-Carnitine [extracellular space] => Sodium [cytosol] + L-Carnitine [cytosol] | several | - | SLC22A5 | -
r1527: ATP-Binding Cassette (ABC) Tcdb:3.A.1.211.1 | H2O [cytosol] + ATP [cytosol] + Decanoate (N-C10:0) [cytosol] => H+ [cytosol] + ADP [cytosol] + Orthophosphate [cytosol] + Decanoate (N-C10:0) [extracellular space] | several | - | ABCA1 | -
r1530: ATP-Binding Cassette (ABC) Tcdb:3.A.1.208.15 | H2O [cytosol] + ATP [cytosol] + Reduced Glutathione [cytosol] => H+ [cytosol] + ADP [cytosol] + Orthophosphate [cytosol] + Reduced Glutathione [extracellular space] | several | - | ABCC5 | -
PIt8: Phosphate Transport In/Out via Na+ Symporter | 1.5 Sodium [extracellular space] + Orthophosphate [extracellular space] <=> Orthophosphate [cytosol] + 1.5 Sodium [cytosol] | several | - | (SLC20A1) or (SLC20A2) | -
ALAALAPEPT1tc: Transport of Alanylalanine by the Apical Pept1 Amino Acid Transporters | H+ [extracellular space] + D-Alanyl-D-Alanine [extracellular space] => H+ [cytosol] + D-Alanyl-D-Alanine [cytosol] | several | - | SLC15A1 | -
ASCBSVCTtc: Transport of L-Ascorbate by Svct1 Or Svct2 Transporter | H2O [cytosol] + ATP [cytosol] + 2 Sodium [extracellular space] + L-Ascorbate [extracellular space] => H+ [cytosol] + ADP [cytosol] + Orthophosphate [cytosol] + 2 Sodium [cytosol] + L-Ascorbate [cytosol] | several | - | SLC23A1 or SLC23A2 | -
GLYGLYPEPT1tc: Transport of Glycyl-Glycine by the Apical Pept1 Amino Acid Transporters | Glycyl-Glycine [extracellular space] => Glycyl-Glycine [cytosol] | several | - | SLC15A1 | -
NCAMDe: Release of Nicotinamide at the Basolateral Surface | Nicotinamide [cytosol] => Nicotinamide [extracellular space] | several | - | - | -